NAD metabolism in Acidaminococcus intestini
Subsystem of panAcidaminococcus_sp_D21 (opencobra/cobratoolbox), a genome-scale metabolic model of Acidaminococcus intestini. It holds 7 reactions and 5 genes.

1. NAD Kinase (NADK), EC 2.7.1.23
   ATP + NAD+ => ADP + H+ + NADP+  (cytosol)
   Genes: 563191.3.peg.824

2. NAD kinase (dTTP) (NADK2), EC 2.7.1.23
   dTTP + NAD+ => dTDP + H+ + NADP+  (cytosol)
   Genes: 563191.3.peg.824

3. nicotinamidase (NNAM), EC 3.5.1.19
   H2O + Nicotinamide => Nicotinate + Ammonium  (cytosol)
   Genes: 563191.3.peg.108

4. NAPRTase (NAPRT), EC 2.4.2.11
   H+ + Nicotinate + 5-Phospho-alpha-D-ribose 1-diphosphate => Nicotinate D-ribonucleotide + Diphosphate  (cytosol)
   Genes: 563191.3.peg.777

5. Nicotinate-Nucleotide Adenylyltransferase (NNATr), EC 2.7.7.1, 2.7.7.18
   ATP + H+ + Nicotinate D-ribonucleotide => Deamino-NAD+ + Diphosphate  (cytosol)
   Genes: 563191.3.peg.909

6. NAD synthase (nh3) (NADS1), EC 6.3.1.5, 6.3.5.1
   ATP + Deamino-NAD+ + Ammonium => AMP + H+ + NAD+ + Diphosphate  (cytosol)
   Genes: 563191.3.peg.1585

7. NAD Synthase (Glutamine-Hydrolysing) (NADS2), EC 6.3.5.1
   ATP + Deamino-NAD+ + L-glutamine + H2O => AMP + L-glutamate + H+ + NAD+ + Diphosphate  (cytosol)
   Genes: 563191.3.peg.1585